GCA_003315195.1 (dienerlab/2026_strain_course): ethylene biosynthesis II (microbes)
Organism: an organism or community that the file does not name
6 reactions and 3 genes.

- H2O + NAD + L-Glutamate5-semialdehyde => 2 H+ + NADH + L-Glutamate in the cytosol. L-Glutamate 5-semialdehyde:NAD+ oxidoreductase (EC 1.2.1.88), encoded by QNRV01000001_1_62 or QNRV01000014_1_13 or QNRV01000023_1_28.
- 2 H2O + NAD + 1-Pyrroline-5-carboxylate => H+ + NADH + L-Glutamate in the cytosol. (S)-1-pyrroline-5-carboxylate:NAD+ oxidoreductase (EC 1.2.1.88), encoded by QNRV01000001_1_62 or QNRV01000014_1_13 or QNRV01000023_1_28.
- 2 H2O + NADP + 1-Pyrroline-5-carboxylate => H+ + NADPH + L-Glutamate in the cytosol. (S)-1-pyrroline-5-carboxylate:NADP+ oxidoreductase (EC 1.2.1.88), encoded by QNRV01000001_1_62 or QNRV01000014_1_13 or QNRV01000023_1_28.
- 2 H2O + NAD + 3-Hydroxy-L-1-pyrroline-5-carboxylate <=> H+ + NADH + 4-Hydroxy-L-glutamate in the cytosol. L-1-Pyrroline-3-hydroxy-5-carboxylate:NAD+ oxidoreductase (EC 1.2.1.88), encoded by QNRV01000001_1_62 or QNRV01000014_1_13 or QNRV01000023_1_28.
- 2 H2O + NADP + 3-Hydroxy-L-1-pyrroline-5-carboxylate <=> H+ + NADPH + 4-Hydroxy-L-glutamate in the cytosol. L-1-Pyrroline-3-hydroxy-5-carboxylate:NADP+ oxidoreductase (EC 1.2.1.88), encoded by QNRV01000001_1_62 or QNRV01000014_1_13 or QNRV01000023_1_28.
- 2 H+ + NADH + 4-Hydroxy-L-glutamate <=> H2O + NAD + L-4-Hydroxyglutamatesemialdehyde in the cytosol. L-erythro-4-Hydroxyglutamate:NAD+ oxidoreductase (EC 1.2.1.88), encoded by QNRV01000001_1_62 or QNRV01000014_1_13 or QNRV01000023_1_28.

Genes: QNRV01000001_1_62, QNRV01000014_1_13, QNRV01000023_1_28